Amino acids and related molecules in an organism or community that the file does not name
Subsystem of SRR9205961.asm1 (Gibbons-Lab/2021_microbiome_course_data), a genome-scale metabolic model of an organism or community that the file does not name. It holds 13 reactions and 12 genes.
The model file names no subsystems; reactions are grouped by the subsystem or pathway that their identifiers have in BiGG, VMH, KEGG or MetaCyc, so a group may be only a fragment of its pathway.

reaction | equation | compartment | EC | gene rule | PMID
DHAD3: Dihydroxy acid dehydratase  2 3 dihydroxy 3 methylpentanoate | (R)-2,3-Dihydroxy-3-methylpentanoate => R 2 Oxo 3 methylpentanoate + H2O | cytosol | - | k141_18_31 | -
ILEDHr: Isoleucine dehydrogenase | H2O + L-Isoleucine + NAD+ <=> R 2 Oxo 3 methylpentanoate + H+ + NADH + Ammonium | cytosol | 1.4.1.20, 1.4.1.9 | - | -
IG3PS_1: Imidazole glycerol 3 phosphate synthase | L-Glutamine + 5-[(5-phospho-1-deoxyribulos-1-ylamino)methylideneamino]-1-(5-phosphoribosyl)imidazole-4-carboxamide => 5-Amino-1-(5-Phospho-D-ribosyl)imidazole-4-carboxamide + D-erythro-1-(Imidazol-4-yl)glycerol 3-phosphate + L-Glutamate + H+ | cytosol | 2.4.2.-, 4.1.3.- | k141_30_34 or (k141_30_32 and k141_30_34) | -
IGPDH_1: Imidazoleglycerol phosphate dehydratase | D-erythro-1-(Imidazol-4-yl)glycerol 3-phosphate => H2O + 3-(Imidazol-4-yl)-2-oxopropyl phosphate | cytosol | 4.2.1.19 | k141_30_31 | -
HSTPTr: Histidinol phosphate transaminase | L-Glutamate + 3-(Imidazol-4-yl)-2-oxopropyl phosphate <=> 2-Oxoglutarate + L-Histidinol phosphate | cytosol | 2.6.1.9 | k141_30_30 | -
ORNTA_1: Ornithine transaminase | 2-Oxoglutarate + L Ornithine => L-Glutamate 5-semialdehyde + L-Glutamate | cytosol | 2.6.1.13 | k141_62_142 | -
IZPN_1: Imidazolonepropionase | 4-Imidazolone-5-propanoate + H2O => N-Formimidoyl-L-glutamate | cytosol | 3.5.2.7 | k141_45_16 | -
OCBT_1: Ornithine carbamoyltransferase | Carbamoyl phosphate + L Ornithine <=> L-Citrulline + H+ + Phosphate | cytosol | 2.1.3.3 | k141_1_36 | -
PRAMPC_1: Phosphoribosyl AMP cyclohydrolase | H2O + 1-(5-Phosphoribosyl)-AMP => 1-(5-Phosphoribosyl)-5-[(5-phosphoribosylamino)methylideneamino]imidazole-4-carboxamide | cytosol | 3.5.4.19 | k141_30_35 | -
TRPAS1: Tryptophanase  L cysteine | L-Cysteine + H2O => Hydrogen sulfide + Ammonium + Pyruvate | cytosol | 4.4.1.1, 4.4.1.28, 4.4.1.8 | k141_55_126 | -
UNK5: 2 keto 4 methylthiobutyrate transamination | 2-keto-4-methylthiobutyrate + L-Aspartate => L-Methionine + Oxaloacetate | cytosol | - | k141_45_40 | -
METSR_S2: L methionine S oxide reductase  H2O2 | Hydrogen peroxide + L-Methionine => H2O + L Methionine S oxide | cytosol | - | k141_45_17 | -
METSR_S1: L methionine S oxide reductase  trdrd | L Methionine S oxide + Reduced thioredoxin => H2O + L-Methionine + Oxidized thioredoxin | cytosol | 1.8.4.13, 1.8.4.14 | k141_45_17 | -